2702.269 (emmamglass/Gardnerella_Pangenome): Drug metabolism - other enzymes
Organism: Gardnerella vaginalis
6 reactions and 5 genes.
The model file names no subsystems; reactions are grouped by the subsystem or pathway that their identifiers have in BiGG, VMH, KEGG or MetaCyc, so a group may be only a fragment of its pathway.
Gene identifiers with a prefix, such as gvg:HMPREF0421_20441, appear to be sequence matches in KEGG and can belong to other species.

1. 6-Methylthiopurine 5'-Monophosphate Ribonucleotide:Diphosphate Phospho-D-Ribosyltransferase, EC 2.4.2.8
   6-Methylmercaptopurine + PRPP <=> 6-Methylthioinosine-5'-monophosphate + PPi + H+  (cytosol)
   Genes: gvg:HMPREF0421_20441

2. 6-Thioinosine 5'-Monophosphate:Diphosphate Phospho-D-Ribosyltransferase, EC 2.4.2.8
   Mercaptopurine + PRPP <=> 6-Thioinosine 5'-monophosphate + PPi + H+  (cytosol)
   Genes: gvg:HMPREF0421_20441

3. 6-thioinosine 5'-monophosphate:NAD+ oxidoreductase, EC 1.1.1.205
   H2O + NAD + 6-Thioinosine 5'-monophosphate <=> 6-Thioxanthine 5'-monophosphate + NADH + H+  (cytosol)
   Genes: gvg:HMPREF0421_20943 or gvg:HMPREF0421_20803

4. 6-Thioxanthine 5'-Monophosphate:L-Glutamine Amido-Ligase (Amp-Forming), EC 6.3.5.2
   H2O + ATP + L-Glutamine + 6-Thioxanthine 5'-monophosphate <=> 6-Thioguanosine monophosphate + PPi + AMP + L-Glutamate + 3 H+  (cytosol)
   Genes: gvg:HMPREF0421_20578

5. 6-Thioguanosine Monophosphate:Diphosphate Phospho-D-Ribosyltransferase, EC 2.4.2.8
   Thioguanine + PRPP <=> 6-Thioguanosine monophosphate + PPi + H+  (cytosol)
   Genes: gvg:HMPREF0421_20441

6. 5-fluorouridine:phosphate alpha-D-ribosyltransferase, EC 2.4.2.3
   5-FU + Ribose 1-phosphate => 5-Fluorouridine + Phosphate  (cytosol)
   Genes: psyt:DSAG12_03462